TCA cycle VIII (Chlamydia) in an organism or community that the file does not name
Subsystem of filtered-Reactions.tbl (DriesClose/Validation-PaRMMoSaHN), a genome-scale metabolic model of an organism or community that the file does not name. It holds 14 reactions and 7 genes.

1. L-Aspartate:2-oxoglutarate aminotransferase (rxn00260_c0), EC 2.6.1.1
   2-Oxoglutarate + L-Aspartate <=> L-Glutamate + Oxaloacetate  (cytosol)
   Genes: BCPNCO_02110 or BCPNCO_09390 or BCPNCO_12185

2. L-Phenylalanine:2-oxoglutarate aminotransferase (rxn00493_c0), EC 2.6.1.1, 2.6.1.57, 2.6.1.27
   2-Oxoglutarate + L-Phenylalanine <=> L-Glutamate + Phenylpyruvate  (cytosol)
   Genes: BCPNCO_02110 or BCPNCO_09390 or BCPNCO_12185

3. L-Tyrosine:2-oxoglutarate aminotransferase (rxn00527_c0), EC 2.6.1.1
   2-Oxoglutarate + L-Tyrosine <=> L-Glutamate + p-hydroxyphenylpyruvate  (cytosol)
   Genes: BCPNCO_02110 or BCPNCO_09390 or BCPNCO_12185

4. L-Cysteine:2-oxoglutarate aminotransferase (rxn00647_c0), EC 2.6.1.1
   2-Oxoglutarate + L-Cysteine <=> L-Glutamate + Mercaptopyruvate  (cytosol)
   Genes: BCPNCO_02110 or BCPNCO_09390 or BCPNCO_12185

5. L-Cysteate:2-oxoglutarate aminotransferase (rxn01757_c0), EC 2.6.1.1
   2-Oxoglutarate + L-Cysteate <=> L-Glutamate + 3-Sulfopyruvate  (cytosol)
   Genes: BCPNCO_02110 or BCPNCO_09390 or BCPNCO_12185

6. 3-Sulfino-L-alanine:2-oxoglutarate aminotransferase (rxn01906_c0), EC 2.6.1.1
   2-Oxoglutarate + 3-Sulfinoalanine <=> L-Glutamate + 3-Sulfinopyruvate  (cytosol)
   Genes: BCPNCO_02110 or BCPNCO_09390 or BCPNCO_12185

7. L-erythro-4-Hydroxyglutamate:2-oxoglutarate aminotransferase (rxn15507_c0), EC 2.6.1.1
   2-Oxoglutarate + (2S,4R)-2-amino-4-hydroxypentanedioate <=> L-Glutamate + (2R)-2-hydroxy-4-oxopentanedioate  (cytosol)
   Genes: BCPNCO_02110 or BCPNCO_09390 or BCPNCO_12185

8. (S)-malate hydro-lyase (fumarate-forming) (rxn00799_c0), EC 4.2.1.2
   L-Malate <=> H2O + Fumarate  (cytosol)
   Genes: BCPNCO_01520 or BCPNCO_08550

9. fumarate reductase (rxn08527_c0), EC 1.3.5.1
   Fumarate + Menaquinol 8 => Succinate + Menaquinone 8  (cytosol)
   Genes: BCPNCO_05405 or BCPNCO_05410

10. fumarate reductase complex (i.e. FRD, involved in anaerobic respiration, repressed in aerobic respiration) (rxn09272_c0), EC 1.3.5.1
   Succinate + Ubiquinone-8 => Fumarate + Ubiquinol-8  (cytosol)
   Genes: BCPNCO_05405 or BCPNCO_05410

11. fumarate reductase (rxn08528_c0), EC 1.3.5.1
   Fumarate + 2-Demethylmenaquinol 8 => Succinate + 2-Demethylmenaquinone 8  (cytosol)
   Genes: BCPNCO_05405 or BCPNCO_05410

12. Succinic dehydrogenase (rxn09417_c0), EC 1.3.5.1
   Succinate + Ubiquinone-6 => Fumarate + Ubiquinol-6  (cytosol)
   Genes: BCPNCO_05405 or BCPNCO_05410

13. succinate dehydrogenase (menaquinol 7:0 proton) (rxn13706_c0), EC 1.3.5.1
   Fumarate [cytosol] + mql7 [extracellular space] <=> Succinate [cytosol] + Menaquinone 7 [extracellular space]
   Genes: BCPNCO_05405 or BCPNCO_05410

14. succinate dehydrogenase (methylmenaquinol 7: 0proton) (rxn13707_c0), EC 1.3.5.1
   Fumarate [cytosol] + methymenaquinol 7 [extracellular space] => Succinate [cytosol] + methylmenaquinone 7 [extracellular space]
   Genes: BCPNCO_05405 or BCPNCO_05410